Nucleotide salvage pathway in Neisseria mucosa ATCC 25996
Subsystem of AGORA 1.03 Neisseria mucosa ATCC 25996, a genome-scale metabolic model of Neisseria mucosa ATCC 25996. It holds 4 reactions and 3 genes.

1. Adenine Phosphoribosyltransferase, EC 2.4.2.7, 2.4.2.8
   Adenine + 5-Phospho-alpha-D-ribose 1-diphosphate → AMP + Diphosphate  (cytosol)
   Genes: g.2185.peg.2071

2. Guanine Phosphoribosyltransferase, EC 2.4.2.22, 2.4.2.7, 2.4.2.8
   Guanine + 5-Phospho-alpha-D-ribose 1-diphosphate → GMP + Diphosphate  (cytosol)
   Genes: g.2185.peg.456

3. Hypoxanthine Phosphoribosyltransferase (Hypoxanthine), EC 2.4.2.8
   Hypoxanthine + 5-Phospho-alpha-D-ribose 1-diphosphate → IMP + Diphosphate  (cytosol)
   Genes: g.2185.peg.456

4. uracil phosphoribosyltransferase, EC 2.4.2.9
   5-Phospho-alpha-D-ribose 1-diphosphate + uracil → Diphosphate + UMP  (cytosol)
   Genes: g.2185.peg.1812 and unknown gene